AGORA2 Bacillus cereus ATCC 4342, a genome-scale metabolic model of Bacillus cereus ATCC 4342: subsystems with one or two reactions

D-Arginine and D-ornithine metabolism
- 2-Oxocarboxylate + D-arginine ⇌ 5-Guanidino-2-oxopentanoate + D-Amino acid + H+ in the cytosol. D-Arginine:2-oxoglutarate aminotransferase, encoded by WP_000648367.1 or WP_000312952.1.
- 2-Oxocarboxylate + D-ornithinium(1+) ⇌ 5-amino-2-oxopentanoic acid + D-Amino acid + H+ in the cytosol. D-Ornithine:2-oxoglutarate aminotransferase, encoded by WP_000312952.1 or WP_000648367.1.

Toluene degradation
- (Hydroxymethylphenyl)succinyl-CoA + NAD+ ⇌ Benzoylsuccinyl-CoA + H+ + NADH in the cytosol. (3S)-3-Hydroxyacyl-CoA:NAD+ oxidoreductase, encoded by BF35_RS15925 or WP_000486347.1.
- 4-Methylmuconolactone ⇌ 3-Methylmuconolactone in the cytosol. 4-Carboxymethyl-4-methylbut-2-en-1,4-olide methylmutase, encoded by WP_000839367.1.

Carbon fixation pathways in prokaryotes
- 3-hydroxypropanoyl-CoA(4-) ⇌ H2O + acryloyl-CoA(4-) in the cytosol. 3-Hydroxypropionyl-CoA hydro-lyase, encoded by WP_001976845.1 or WP_000454178.1 or WP_000911295.1 or BF35_RS18430 or WP_000025005.1 or WP_000914178.1.
- 3-hydroxypropanoyl-CoA(4-) + ADP + phosphate ⇌ 3-hydroxypropionate + ATP + CoA in the cytosol. 3-Hydroxypropionyl-CoA Synthatase, encoded by BF35_RS02320 or WP_000134915.1.

Glycine, serine and threonine metabolism
- 2-Aminobut-2-enoate + H2O ⇌ 2-Oxobutanoate + Ammonium in the cytosol. 2-Aminobut-2-enoate aminohydrolase (spontaneous), encoded by WP_001046583.1.

Tropane, piperidine and pyridine alkaloid biosynthesis
- Acetyl-CoA + Pseudotropine ⇌ Acetylpseudotropine + CoA in the cytosol. acetyl-CoA:pseudotropine O-acetyltransferase, encoded by BF35_RS20345 or WP_000763081.1.
- Acyl coenzyme A + Pseudotropine ⇌ CoA + H+ + O-Acylpseudotropine in the cytosol. acyl-CoA:pseudotropine O-acyltransferase, encoded by WP_000763081.1 or BF35_RS20345.

Phosphonate and phosphinate metabolism
- (2-Aminoethyl)phosphonate + Pyruvate → L-alanine + Phosphonoacetaldehyde in the cytosol. 2 aminoethylphosphonate pyruvate transaminase (EC 2.6.1.37), encoded by BF35_RS07045.

Indole alkaloid biosynthesis
- 17-O-Acetylnorajmaline + NADP+ ⇌ 1,2-Dihydrovomilenine + 2 H+ + NADPH in the cytosol. 17-O-acetylnorajmaline:NADP+ oxidoreductase, encoded by WP_000283340.1 or WP_000282593.1.

Atrazine degradation
- Biuret + H2O ⇌ Allophanate + Ammonium in the cytosol. biuret amidohydrolase, encoded by WP_000279468.1 or BF35_RS21890 or BF35_RS21345 or WP_000957055.1.
- Biuret + H2O + H+ ⇌ CO2 + Ammonium + Urea in the cytosol. Biuret amidohydrolase, encoded by WP_000279468.1 or BF35_RS21890 or BF35_RS21345 or WP_000957055.1.

C5-branched dibasic acid metabolism
- (3S)-Citryl-CoA ⇌ Acetyl-CoA + H+ + Oxaloacetate in the cytosol. (3S)-citryl-CoA oxaloacetate-lyase (acetyl-CoA-forming), encoded by BF35_RS13320.

Oxidative phosphorylation
- 4 H+ [cytosol] + 0.5 O2 [cytosol] + Ubiquinol-8 [cytosol] → H2O [cytosol] + 4 H+ [extracellular space] + Ubiquinone-8 [cytosol]. Cytochrome Cbb3 oxidase (Ubiquinol) (EC 1.10.3.10), encoded by 526977.3.3645_5.peg or 526977.3.3646_6.peg or 526977.3.3647_7.peg or 526977.3.3648_8.peg.
- H2O + Diphosphate → H+ + 2 phosphate in the cytosol. Inorganic Diphosphatase (EC 3.6.1.1), encoded by BF35_RS27075 or WP_000416854.1.

Nicotine degradation
- 2,3-Dimethylmalate ⇌ Propionate + Pyruvate in the cytosol. 2,3-Dimethylmalate pyruvate-lyase, encoded by WP_000963885.1.

tRNA Charging
- L-Glutamyl-tRNA(Glu) + H+ + NADPH → L-Glutamate 1-semialdehyde + NADP+ + tRNA (Glu) in the cytosol. glutamyl-tRNA reductase (EC 1.2.1.70), encoded by BF35_RS18675 or WP_000547850.1.
- ATP + L-glutamate + tRNA (Glu) → AMP + L-Glutamyl-tRNA(Glu) + Diphosphate in the cytosol. Glutamyl-tRNA synthetase (EC 6.1.1.17), no gene assigned.

Glycosphingolipid metabolism
- gibberellin A1(1-) + H2O → GA2 + D-Galactose in the cytosol. Beta-Galactosidase (EC 3.2.1.23), encoded by BF35_RS12045 or BF35_RS12110.

Arachidonic acid metabolism
- 5(S)-HPETE(1-) + 2 Reduced glutathione → 5(S)-HETE + Oxidized glutathione + H2O in the cytosol. Glutathione Peroxidase (EC 1.11.1.9), encoded by WP_000219429.1.

Biosynthesis of siderophore group nonribosomal peptides
- H2O + Isochorismate → 2,3-Dihydro-2,3-dihydroxybenzoate + Pyruvate in the cytosol. isochorismatase (EC 3.3.2.1), encoded by WP_033686321.1 or WP_000798734.1 or WP_033685923.1 or WP_000844898.1 or WP_000806345.1 or BF35_RS26400 or WP_033666292.1 or BF35_RS11910 or BF35_RS24820 or BF35_RS19725 or WP_000816776.1 or WP_001007258.1 or BF35_RS05705.
- Isochorismate → Pyruvate + Salicylic acid, o-Hydroxybenzoic acid in the cytosol. Isochorismate pyruvate-lyase (salicylate-forming) (EC 4.1.99.-), encoded by BF35_RS20055 or WP_000802114.1.

Taurine and hypotaurine metabolism
- L-cysteate(1-) + H+ → CO2 + Taurine in the cytosol. 3-Sulfoalanine Carboxy-Lyase (EC 4.1.1.15, 4.1.1.29), encoded by WP_000084889.1 or BF35_RS21410 or WP_001075267.1.
- L-arginine + Taurine ⇌ Ornithine + Taurocyamine in the cytosol. L-arginine:taurine amidinotransferase, encoded by WP_000667676.1 or BF35_RS10300 or WP_000667661.1 or BF35_RS24295.

Histone phosphorylation
- Protein serine ⇌ [Protein]-D-serine in the cytosol. [Protein]-L-serine epimerase, encoded by WP_000773996.1 or BF35_RS09250 or WP_000109665.1 or BF35_RS18575.
- ATP + Protein histidine → ADP + H+ + Protein N-pros-phosphohistidine in the cytosol. ATP:protein-L-histidine N(pi)-phosphotransferase, encoded by WP_000034580.1 or BF35_RS17860.

Limonene and pinene degradation
- cis-2-Methyl-5-isopropylhexa-2,5-dienal + H2O + NAD+ ⇌ cis-2-Methyl-5-isopropylhexa-2,5-dienoic acid + 2 H+ + NADH in the cytosol. cis-2-Methyl-5-isopropylhexa-2,5-dienal dehydrogenase, encoded by BF35_RS22225 or BF35_RS01965 or WP_000591699.1 or WP_000414855.1.
- H2O + NAD+ + trans-2-Methyl-5-isopropylhexa-2,5-dienal ⇌ 2 H+ + NADH + trans-2-Methyl-5-isopropylhexa-2,5-dienoic acid in the cytosol. trans-2-Methyl-5-isopropylhexa-2,5-dienal dehydrogenase, encoded by WP_000591699.1 or WP_000414855.1 or BF35_RS22225 or BF35_RS01965.

Primary amine metabolism
- H2O + N-Methyl-2-oxoglutaramate ⇌ 2-Oxoglutarate + methylammonium in the cytosol. N-Methyl-2-oxoglutaramate methylamidohydrolase, encoded by WP_033686397.1 or WP_000425815.1 or WP_000877257.1 or WP_000759426.1.

Naphthalene degradation
- 2-Methylnaphthalene + Fumarate → Naphthyl-2-methyl-succinic acid in the cytosol. Spore photoproduct lyase (EC 4.1.99.-), encoded by WP_000802114.1 or BF35_RS20055.
- Naphthyl-2-methyl-succinic acid + Succinyl-CoA ⇌ Naphthyl-2-methyl-succinyl-CoA + Succinate in the cytosol. Acetyl-CoA:acetoacetyl-CoA transferase, alpha subunit (EC 2.8.3.8) (EC 2.8.3.-), encoded by BF35_RS02590 and BF35_RS02585.

Cyanoamino acid metabolism
- (Z)-Phenylacetaldehyde oxime ⇌ Benzyl cyanide + H2O in the cytosol. (Z)-phenylacetaldehyde-oxime hydro-lyase, encoded by BF35_RS03540 or WP_000390607.1 or WP_033686263.1 or BF35_RS12345.

Aminophosphonate metabolism
- H2O + Phosphonoacetaldehyde → Acetaldehyde + phosphate in the cytosol. phosphonoacetaldehyde hydrolase (EC 3.11.1.1), encoded by WP_000861863.1 or BF35_RS07050.

Lipoate metabolism
- ATP + Lipoate ⇌ lipoyl-AMP(1-) + Diphosphate in the cytosol. RE1944 (EC 2.3.1.65), encoded by BF35_RS08200.

Carbon fixation in photosynthetic organisms
- H2O + Sedoheptulose 1,7-bisphosphate → phosphate + Sedoheptulose 7-phosphate in the cytosol. Sedoheptulose 1,7-bisphosphate 1-phosphohydrolase, encoded by WP_000861825.1.

Others
- ATP + Dephospho-CoA + H+ ⇌ Adenine + 2-(5-triphosphoribosyl)-3-dephospho-CoA in the cytosol. triphosphoribosyl-dephospho-CoA synthase, encoded by BF35_RS21760 or WP_000517539.1 or BF35_RS14590.
- H2O + Peptide-L-methionine + Oxidized thioredoxin ⇌ Peptide-L-methionine (R)-S-oxide + Reduced thioredoxin in the cytosol. Peptide-methionine thioredoxin-disulfide S-oxidoreductase, encoded by BF35_RS13990.